Ubiquinone and other terpenoid-quinone biosynthesis in Lactiplantibacillus plantarum WCFS1
Subsystem of Lactobacillus plantarum WCFS1 (zimmmermann-kogadeeva-group/GEMsembler), a genome-scale metabolic model of Lactiplantibacillus plantarum WCFS1. It holds 6 reactions and 5 genes.

reaction | equation | compartment | EC | gene rule | PMID
S-adenosylmethione:2-demthylmenaquinone methyltransferase (menaquinone 8) | 2-Demethylmenaquinone 8 + S-Adenosyl-L-methionine ⇌ S-Adenosyl-L-homocysteine + proton + Menaquinone 8 | cytoplasm | - | 220668.9.peg.2859 | -
2-heptaprenyl-1,4-naphthoquinone methyltransferase (EC 2.1.1.163) | S-Adenosyl-L-methionine + Demethylphylloquinone ⇌ S-Adenosyl-L-homocysteine + proton + phylloquinone | cytoplasm | 2.1.1.- | 220668.9.peg.2859 or 220668.9.peg.2859 | -
1,4-dihydroxy-2-naphthoate octaprenyltransferase (EC 2.5.1.74) | 1,4-Dihydroxy-2-naphthoate + Phytyl diphosphate ⇌ carbon dioxide + Demethylphylloquinone + proton + Diphosphate | cytoplasm | 2.5.1.74 | 220668.9.peg.1449 | -
1,4-dihydroxy-2-naphthoate octaprenyltransferase | 1,4-Dihydroxy-2-naphthoate + proton + all-trans-Octaprenyl diphosphate → 2-Demethylmenaquinol 8 + carbon dioxide + Diphosphate | cytoplasm | 2.5.1.74 | 220668.9.peg.1449 | -
Octaprenyl-hydroxybenzoate decarboxylase | 3-Octaprenyl-4-hydroxybenzoate + proton → 2-Octaprenylphenol + carbon dioxide | cytoplasm | 4.1.1.- | 220668.9.peg.225 or 220668.9.peg.2459 | -
R04987 | 2-Octaprenylphenol + proton + Nicotinamide adenine dinucleotide phosphate - reduced + O2 → 2-Octaprenyl-6-hydroxyphenol + Water + Nicotinamide adenine dinucleotide phosphate | cytoplasm | 1.14.13.- | 220668.9.peg.2883 | -

Genes: 220668.9.peg.2859, 220668.9.peg.1449, 220668.9.peg.2883, 220668.9.peg.225, 220668.9.peg.2459